AGORA2 Paenibacillus sp GM2: Folate metabolism
Organism: Paenibacillus sp GM2
25 reactions and 27 genes.
Reactions are grouped by the subsystem they have in other AGORA2 strains.

reaction | equation | compartment | EC | gene rule | PMID
4-amino-4-deoxychorismate synthase | chorismate + L-glutamine → 4-amino-4-deoxychorismate + L-glutamate | cytoplasm | 2.6.1.85 | BN1360_RS03595 or BN1360_RS03600 | -
4-aminobenzoate synthase | 4-amino-4-deoxychorismate → 4-Aminobenzoate + H+ + Pyruvate | cytoplasm | 4.1.3.38 | BN1360_RS03590 | -
dihydropteroate synthase | 2-Amino-4-hydroxy-6-hydroxymethyl-7,8-dihydropteridine + 4-Aminobenzoate → Dihydropteroate + H2O | cytoplasm | 2.5.1.15 | BN1360_RS03585 or BN1360_RS03575 | -
dihydrofolate synthase | ATP + Dihydropteroate + L-glutamate → ADP + 7,8-Dihydrofolate + H+ + phosphate | cytoplasm | 6.3.2.12 | BN1360_RS01405 and BN1360_RS01405 | -
dihydrofolate reductase | 7,8-Dihydrofolate + NADP+ ⇌ Folate + NADPH | cytoplasm | 1.5.1.3 | BN1360_RS18235 or BN1360_RS21405 or BN1360_RS03370 or BN1360_RS19295 | -
Dihydrofolate Reductase | 7,8-Dihydrofolate + H+ + NADPH ⇌ NADP+ + 5,6,7,8-Tetrahydrofolate | cytoplasm | 1.5.1.3 | BN1360_RS03370 or BN1360_RS19295 or BN1360_RS21405 or BN1360_RS18235 | -
TetrahydrofolateL-glutamate gamma-ligase (ADP-forming) | ATP + L-glutamate + 5,6,7,8-Tetrahydrofolate → ADP + H+ + phosphate + Tetrahydrofolyl-[Glu](2) | cytoplasm | 6.3.2.17 | BN1360_RS01405 | -
Formate-Tetrahydrofolate Ligase | ATP + Formate + 5,6,7,8-Tetrahydrofolate → 10-Formyltetrahydrofolate + ADP + phosphate | cytoplasm | 6.3.2.17 | BN1360_RS02360 | -
Folylpolyglutamate Synthetase (10Fthf) | 10-Formyltetrahydrofolate + ATP + 4 L-glutamate → 10-formyltetrahydrofolate-[Glu](5) + ADP + 3 H2O + H+ + phosphate | cytoplasm | 6.3.2.17 | BN1360_RS01405 and BN1360_RS01405 | -
formyltetrahydrofolate deformylase | 10-Formyltetrahydrofolate + H2O → Formate + H+ + 5,6,7,8-Tetrahydrofolate | cytoplasm | 3.5.1.10 | BN1360_RS11520 | -
rxn03005 | N2-Formyl-N1-(5-phospho-D-ribosyl)glycinamide + 2 H+ + 5,6,7,8-Tetrahydrofolate ⇌ N1-(5-Phospho-D-ribosyl)glycinamide + H2O + 5,10-Methenyltetrahydrofolate | cytoplasm | - | BN1360_RS02050 or BN1360_RS02055 | -
aminomethyltransferase | 5-formyltetrahydrofolate(2-) + H+ ⇌ H2O + 5,10-Methenyltetrahydrofolate | cytoplasm | - | BN1360_RS05560 | -
Methenyltetrahydrofolate Cyclohydrolase | H2O + 5,10-Methenyltetrahydrofolate ⇌ 10-Formyltetrahydrofolate + H+ | cytoplasm | 3.5.4.9 | BN1360_RS20905 or BN1360_RS11995 | -
Methylenetetrahydrofolate Dehydrogenase (NADP) | 5,10-Methylenetetrahydrofolate + NADP+ ⇌ 5,10-Methenyltetrahydrofolate + NADPH | cytoplasm | 1.5.1.5 | BN1360_RS20905 or BN1360_RS11995 | -
dihydropteroate synthase | 2-Amino-4-hydroxy-6-hydroxymethyl-7,8-dihydropteridine diphosphate + 4-Aminobenzoate → Dihydropteroate + Diphosphate | cytoplasm | 2.5.1.15 | BN1360_RS03585 or BN1360_RS03575 | -
alkaline phosphatase (Dihydroneopterin) | 7,8-dihydroneopterin 3-triphosphate(4-) + 3 H2O → Dihydroneopterin + 2 H+ + 3 phosphate | cytoplasm | 3.1.3.1 | BN1360_RS16300 or BN1360_RS20140 | -
dihydroneopterin aldolase | Dihydroneopterin → 2-Amino-4-hydroxy-6-hydroxymethyl-7,8-dihydropteridine + glycolaldehyde | cytoplasm | 4.1.2.25 | BN1360_RS03580 | -
2-amino-4-hydroxy-6-hydroxymethyldihydropteridine diphosphokinase | 2-Amino-4-hydroxy-6-hydroxymethyl-7,8-dihydropteridine + ATP → 2-Amino-4-hydroxy-6-hydroxymethyl-7,8-dihydropteridine diphosphate + AMP + H+ | cytoplasm | 2.7.6.3 | BN1360_RS03575 | -
Meso-diaminopimelate D-dehydrogenase | meso-2,6-Diaminoheptanedioate + H2O + NADP+ ⇌ H+ + L-2-Amino-6-oxopimelate + NADPH + Ammonium | cytoplasm | 1.4.1.16 | BN1360_RS08715 | -
5-Formethyltetrahydrofolate Cyclo-Ligase | 5-formyltetrahydrofolate(2-) + ATP → ADP + 5,10-Methenyltetrahydrofolate + phosphate | cytoplasm | 6.3.3.2 | BN1360_RS23755 | -
methylenetetrahydrofolate reductase NADPH2 | 5-Methyltetrahydrofolate + NADP+ ⇌ 2 H+ + 5,10-Methylenetetrahydrofolate + NADPH | cytoplasm | 1.5.1.20 | BN1360_RS21330 | -
GTP 7, 8-8, 9-Dihydrolase | GTP + H2O → Formamidopyrimidine nucleoside triphosphate | cytoplasm | 3.5.4.16 | BN1360_RS09780 | -
Formamidopyrimidine Nucleoside Triphosphate 7, 8-8, 9-Dihydrolase | Formamidopyrimidine nucleoside triphosphate + H2O → 2,5-Diaminopyrimidine nucleoside triphosphate + Formate + H+ | cytoplasm | 3.5.4.16 | BN1360_RS09780 | -
GTP 7, 8-8, 9-Dihydrolase | 2,5-Diaminopyrimidine nucleoside triphosphate → 2,5-Diamino-6-(5-triphosphoryl-3,4-trihydroxy-2-oxopentyl)- amino-4-oxopyrimidine | cytoplasm | 3.5.4.16 | BN1360_RS09780 or BN1360_RS24750 or BN1360_RS22780 | -
2-Amino-4-Hydroxy-6- (Erythro-1, 2, 3-Trihydroxypropyl) Dihydropteridine Triphosphate 7, 8-8, 9-Dihydrolase | 7,8-dihydroneopterin 3-triphosphate(4-) + H2O → 2,5-Diamino-6-(5-triphosphoryl-3,4-trihydroxy-2-oxopentyl)- amino-4-oxopyrimidine | cytoplasm | 3.5.4.16 | BN1360_RS09780 or BN1360_RS22250 | -